Cardiolipin Biosynthesis CL(i-12:0/a-13:0/i-22:0/25:0) (SMP0408504)

Organism: Mus musculus
Category: Metabolite Pathway / Metabolic

Summary:
Cardiolipin (CL) is an important component of the inner mitochondrial membrane where it constitutes about 20% of the total lipid composition. It is essential for the optimal function of numerous enzymes that are involved in mitochondrial energy metabolism (Wikipedia). Cardiolipin biosynthesis occurs mainly in the mitochondria, but there also exists an alternative synthesis route for CDP-diacylglycerol that takes place in the endoplasmic reticulum. This second route may supplement this pathway. All membrane-localized enzymes are coloured dark green in the image. First, dihydroxyacetone phosphate (or glycerone phosphate) from glycolysis is used by the cytosolic enzyme glycerol-3-phosphate dehydrogenase [NAD(+)] to synthesize sn-glycerol 3-phosphate. Second, the mitochondrial outer membrane enzyme glycerol-3-phosphate acyltransferase esterifies an acyl-group to the sn-1 position of sn-glycerol 3-phosphate to form 1-acyl-sn-glycerol 3-phosphate (lysophosphatidic acid or LPA). Third, the enzyme 1-acyl-sn-glycerol-3-phosphate acyltransferase converts LPA into phosphatidic acid (PA or 1,2-diacyl-sn-glycerol 3-phosphate) by esterifying an acyl-group to the sn-2 position of the glycerol backbone. PA is then transferred to the inner mitochondrial membrane to continue cardiolipin synthesis. Fourth, magnesium-dependent phosphatidate cytidylyltransferase catalyzes the conversion of PA into CDP-diacylglycerol. Fifth, CDP-diacylglycerol--glycerol-3-phosphate 3-phosphatidyltransferase synthesizes phosphatidylglycerophosphate (PGP). Sixth, phosphatidylglycerophosphatase and protein-tyrosine phosphatase dephosphorylates PGP to form phosphatidylglycerol (PG). Last, cardiolipin synthase catalyzes the synthesis of cardiolipin by transferring a phosphatidyl group from a second CDP-diacylglycerol to PG. It requires a divalent metal cation cofactor.

Proteins:
Glycerol-3-phosphate dehydrogenase [NAD(+)], cytoplasmic (Gpd1, P13707); Glycerol-3-phosphate dehydrogenase [NAD(+)], cytoplasmic (Gpd1, Q5DTS5); 1-Acyl-sn-glycerol-3-phosphate acyltransferase epsilon (Agpat5, Q9D1E8); 1-acyl-sn-glycerol-3-phosphate acyltransferase epsilon (Agpat5, Q8CGN6); Phosphatidate cytidylyltransferase 2 (Cds2, Q99L43); Phosphatidate cytidylyltransferase 2 (Cds2, Q6NSU1); CDP-diacylglycerol--glycerol-3-phosphate 3-phosphatidyltransferase, mitochondrial (Pgs1, Q8BHF7); CDP-diacylglycerol--glycerol-3-phosphate 3-phosphatidyltransferase, mitochondrial (Pgs1, Q8R4R7); Phosphatidylglycerophosphatase and protein-tyrosine phosphatase 1 (Ptpmt1, Q66GT5); Phosphatidylglycerophosphatase and protein-tyrosine phosphatase 1 (Ptpmt1, Q9D622); Glycerol-3-phosphate acyltransferase; Cardiolipin synthase

Genes in the diagram:
Gpam, Crls1

Metabolites:
Anteisotridecanoyl-CoA; CDP-DG(i-12:0/a-13:0); Coenzyme A; Cytidine monophosphate; Cytidine triphosphate; Dihydroxyacetone phosphate; Glycerol 3-phosphate; Hydrogen Ion; Isododecanoyl-CoA; LysoPA(i-12:0/0:0); NAD; NADH; PA(i-12:0/a-13:0); PG(16:0/16:0); PGP(i-12:0/a-13:0); Phosphate; Pyrophosphate; Water

Reactions among these elements:
1. Dihydroxyacetone phosphate + NADH => Glycerol 3-phosphate + NAD; catalyst: Glycerol-3-phosphate dehydrogenase [NAD(+)], cytoplasmic (Gpd1)
2. Isododecanoyl-CoA + Glycerol 3-phosphate => Coenzyme A + LysoPA(i-12:0/0:0); catalyst: Glycerol-3-phosphate acyltransferase
3. LysoPA(i-12:0/0:0) + Anteisotridecanoyl-CoA => PA(i-12:0/a-13:0) + Coenzyme A; catalyst: 1-Acyl-sn-glycerol-3-phosphate acyltransferase epsilon
4. Cytidine triphosphate + PA(i-12:0/a-13:0) => Pyrophosphate + CDP-DG(i-12:0/a-13:0); catalyst: Phosphatidate cytidylyltransferase 2
5. CDP-DG(i-12:0/a-13:0) + Glycerol 3-phosphate => PGP(i-12:0/a-13:0) + Cytidine monophosphate; catalyst: CDP-diacylglycerol--glycerol-3-phosphate 3-phosphatidyltransferase, mitochondrial

References:
PMID 3027100, PMID 3755721, PMID 3015943, PMID 1721057, PMID 16682971, PMID 16141072